# Biosynthesis of unsaturated fatty acids - Streptomyces sp. VB1
KEGG pathway stvb01040
Organism: Streptomyces sp. VB1 (Prokaryotes > Bacteria > Actinomycetota > Streptomyces)
Genes are placed on KEGG's reference pathway by orthology. The organism may not use every step.
Only part of this genome's gene assignments is listed here.
Class: Metabolism > Lipid metabolism

Reactions
* (6Z,9Z,12Z,15Z,18Z,21Z)-Tetracosahexaenoyl-CoA => (2E,6Z,9Z,12Z,15Z,18Z,21Z)-Tetracosaheptaenoyl-CoA. (6Z,9Z,12Z,15Z,18Z,21Z)-Tetracosahexaenoyl-CoA + Oxygen <=> (2E,6Z,9Z,12Z,15Z,18Z,21Z)-Tetracosaheptaenoyl-CoA + Hydrogen peroxide (R07934, EC 1.3.3.6). Catalysed by acyl-CoA oxidase: OH133_38410.
* (6Z,9Z,12Z,15Z,18Z)-Tetracosapentaenoyl-CoA => (2E,6Z,9Z,12Z,15Z,18Z)-Tetracosahexaenoyl-CoA. (6Z,9Z,12Z,15Z,18Z)-Tetracosapentaenoyl-CoA + Oxygen <=> (2E,6Z,9Z,12Z,15Z,18Z)-Tetracosahexaenoyl-CoA + Hydrogen peroxide (R07950, EC 1.3.3.6). Catalysed by acyl-CoA oxidase: OH133_38410.
